One subsystem of phaeogem Ectocarpus sp2 MALE, a genome-scale metabolic model of Ectocarpus: 3 reactions and 2 genes.

1. L-Malate glyoxylate-lyase (CoA-acetylating)
   acetyl-CoA + H2O + glyoxylate -> H+ + (S)-malate + coenzyme A  (cytosol)
   Genes: Ecto_sp2_M_contig3216_8561_1

2. (R)-2-Methyl-3-oxopropanoyl-CoA CoA-carbonylmutase
   (R)-methylmalonyl-CoA <-> succinyl-CoA  (cytosol)
   Genes: Ecto_sp2_M_contig9802_16687_1

3. (2R)-ethylmalonyl-CoA CoA-carbonylmutase
   (2R)-ethylmalonyl-CoA -> (2S)-methylsuccinyl-CoA  (cytosol)
   Genes: Ecto_sp2_M_contig9802_16687_1

Subsystem: crotonyl-CoA/ethylmalonyl-CoA/hydroxybutyryl-CoA cycle (engineered)